A KEGG organism pathway
Organism: Streptomyces sp. Go40/10 (Prokaryotes > Bacteria > Actinomycetota > Streptomyces)
Projected from a reference pathway through KEGG orthologs, so not all of it need apply to this organism.
Only part of this genome's gene assignments is listed here.

[Reaction sequence 1 (genes listed for only part of it)]
Step 1: GTP => Formamidopyrimidine nucleoside triphosphate. GTP + H2O <=> Formamidopyrimidine nucleoside triphosphate (R00428, EC 3.5.4.16). Catalysed by GTP cyclohydrolase IA: folE (KBP30_18850).
Step 2: Formamidopyrimidine nucleoside triphosphate => 2,5-Diaminopyrimidine nucleoside triphosphate. Formamidopyrimidine nucleoside triphosphate + H2O <=> 2,5-Diaminopyrimidine nucleoside triphosphate + Formate (R05046, EC 3.5.4.16). Catalysed by GTP cyclohydrolase IA: folE.
Step 3: 2,5-Diaminopyrimidine nucleoside triphosphate <=> 2,5-Diamino-6-(5'-triphosphoryl-3',4'-trihydroxy-2'-oxopentyl)-amino-4-oxopyrimidine (R05048, EC 3.5.4.16). Catalysed by GTP cyclohydrolase IA: folE.
Step 4: 2,5-Diamino-6-(5'-triphosphoryl-3',4'-trihydroxy-2'-oxopentyl)-amino-4-oxopyrimidine => 7,8-Dihydroneopterin 3'-triphosphate. 7,8-Dihydroneopterin 3'-triphosphate + H2O <=> 2,5-Diamino-6-(5'-triphosphoryl-3',4'-trihydroxy-2'-oxopentyl)-amino-4-oxopyrimidine (R04639, EC 3.5.4.16). Catalysed by GTP cyclohydrolase IA: folE.
Step 5: 7,8-Dihydroneopterin 3'-triphosphate => Dihydroneopterin phosphate. Reaction R04638.
Step 6: Dihydroneopterin phosphate => 7,8-Dihydroneopterin. Reaction R04621.
* Alternative to steps 5-6: 7,8-Dihydroneopterin 3'-triphosphate => 7,8-Dihydroneopterin. 7,8-Dihydroneopterin 3'-triphosphate + 3 H2O <=> 7,8-Dihydroneopterin + 3 Orthophosphate (R04620, EC 3.1.3.1). Catalysed by alkaline phosphatase D: KBP30_26585, KBP30_29395, KBP30_34075.
Step 7: 7,8-Dihydroneopterin => 6-(Hydroxymethyl)-7,8-dihydropterin. 7,8-Dihydroneopterin <=> Glycolaldehyde + 6-(Hydroxymethyl)-7,8-dihydropterin (R03504, EC 4.1.2.25). Catalysed by 7,8-dihydroneopterin aldolase/epimerase/oxygenase: folB (KBP30_18835).
Step 8: 6-(Hydroxymethyl)-7,8-dihydropterin => 6-Hydroxymethyl-7,8-dihydropterin diphosphate. ATP + 6-(Hydroxymethyl)-7,8-dihydropterin <=> AMP + 6-Hydroxymethyl-7,8-dihydropterin diphosphate (R03503, EC 2.7.6.3). Catalysed by 2-amino-4-hydroxy-6-hydroxymethyldihydropteridine diphosphokinase: folK (KBP30_18840).
Step 9: From the product of step 7: 6-(Hydroxymethyl)-7,8-dihydropterin => Dihydropteroate. 6-(Hydroxymethyl)-7,8-dihydropterin + 4-Aminobenzoate <=> Dihydropteroate + H2O (R03066, EC 2.5.1.15). Catalysed by dihydropteroate synthase: folP (KBP30_18825).
Step 10: From the product of step 8: 6-Hydroxymethyl-7,8-dihydropterin diphosphate => Dihydropteroate. 6-Hydroxymethyl-7,8-dihydropterin diphosphate + 4-Aminobenzoate <=> Diphosphate + Dihydropteroate (R03067, EC 2.5.1.15). Catalysed by dihydropteroate synthase: folP.
Step 11: Dihydropteroate => Dihydrofolate. Reaction R02237.
Step 12: Dihydrofolate <=> Tetrahydrofolate. Reaction R00936 or R00939.

[Further reactions]
* GTP => (8S)-3',8-Cyclo-7,8-dihydroguanosine 5'-triphosphate. GTP + S-Adenosyl-L-methionine + Reduced acceptor <=> (8S)-3',8-Cyclo-7,8-dihydroguanosine 5'-triphosphate + 5'-Deoxyadenosine + L-Methionine + Acceptor (R09394, EC 4.1.99.22). Catalysed by GTP 3',8-cyclase: moaA (KBP30_30985).
* (8S)-3',8-Cyclo-7,8-dihydroguanosine 5'-triphosphate => Precursor Z. (8S)-3',8-Cyclo-7,8-dihydroguanosine 5'-triphosphate + H2O <=> Precursor Z + Diphosphate (R11372, EC 4.6.1.17). Catalysed by cyclic pyranopterin monophosphate synthase: moaC (KBP30_23695).
* 7,8-Dihydroneopterin => 7,8-Dihydroxanthopterin. 7,8-Dihydroneopterin + Oxygen <=> 7,8-Dihydroxanthopterin + Formate + Glycolaldehyde (R11037, EC 1.13.11.81). Catalysed by 7,8-dihydroneopterin aldolase/epimerase/oxygenase: folB.
* 7,8-Dihydroneopterin <=> 7,8-Dihydromonapterin (R11073, EC 5.1.99.8). Catalysed by 7,8-dihydroneopterin aldolase/epimerase/oxygenase: folB.

This pathway is Folate biosynthesis - Streptomyces sp. Go40/10.
KEGG pathway stgo00790
Class: Metabolism > Metabolism of cofactors and vitamins
